A KEGG organism pathway
Organism: Klebsiella pneumoniae subsp. pneumoniae NTUH-K2044 (serotype K1) (Prokaryotes > Bacteria > Enterobacteria > Klebsiella) (part 10 of 11)
The steps and any description are KEGG's general ones. This genome's genes are matched to them by orthology.

[Further reactions]
- myo-Inositol 4-phosphate <=> myo-Inositol. myo-Inositol 4-phosphate + H2O <=> myo-Inositol + Orthophosphate (R01186, EC 3.1.3.25). Catalysed by myo-inositol-1(or 4)-monophosphatase: KP1_0314, KP1_1580, suhB.
- Glycerone <=> Glycerone phosphate. Phosphoenolpyruvate + Glycerone <=> Pyruvate + Glycerone phosphate (R01012, EC 2.7.1.121). Catalysed by phosphoenolpyruvate---glycerone phosphotransferase subunit DhaK: dhaK (KP1_4792); phosphoenolpyruvate---glycerone phosphotransferase subunit DhaL: dhaL (KP1_4793); phosphoenolpyruvate---glycerone phosphotransferase subunit DhaM: dhaM (KP1_4794).
- Glycerone <=> Glycerol. Glycerol + NAD+ <=> Glycerone + NADH + H+ (R01034, EC 1.1.1.6). Catalysed by glycerol dehydrogenase: gldA (KP1_0104), dhaD (KP1_4790).
- 4-Aminobutyraldehyde <=> 4-Aminobutanoate. 4-Aminobutyraldehyde + NAD+ + H2O <=> 4-Aminobutanoate + NADH + H+ (R02549, EC 1.2.1.19). Catalysed by aminobutyraldehyde dehydrogenase: ydcW.
- N-Methylputrescine <=> 1-Methylpyrrolinium. N-Methylputrescine + Oxygen + H+ <=> 1-Methylpyrrolinium + Hydrogen peroxide + Ammonia (R04027, EC 1.4.3.21). Catalysed by primary-amine oxidase: tynA.
- Putrescine <=> N-Acetylputrescine. Acetyl-CoA + Putrescine <=> CoA + N-Acetylputrescine (R01154, EC 2.3.1.57). Catalysed by diamine N-acetyltransferase: speG (KP1_2606).
- Putrescine <=> 4-Aminobutyraldehyde. Putrescine + 2-Oxoglutarate <=> 4-Aminobutyraldehyde + L-Glutamate (R01155, EC 2.6.1.82). Catalysed by putrescine aminotransferase: ygjG.
- L-Adrenaline <=> L-Metanephrine. S-Adenosyl-L-methionine + L-Adrenaline <=> S-Adenosyl-L-homocysteine + L-Metanephrine (R02920, EC 2.1.1.6). Catalysed by catechol O-methyltransferase: KP1_2488.
- 3,4-Dihydroxymandelaldehyde <=> 3,4-Dihydroxyphenylethyleneglycol. 3,4-Dihydroxyphenylethyleneglycol + NAD+ <=> 3,4-Dihydroxymandelaldehyde + NADH + H+ (R04880, EC 1.1.1.1). Catalysed by alcohol dehydrogenase: KP1_0065; S-(hydroxymethyl)glutathione dehydrogenase / alcohol dehydrogenase: KP1_3020; acetaldehyde dehydrogenase / alcohol dehydrogenase: adhE; alcohol dehydrogenase, propanol-preferring: adhP.
- 3,4-Dihydroxyphenylethyleneglycol <=> 3-Methoxy-4-hydroxyphenylethyleneglycol. S-Adenosyl-L-methionine + 3,4-Dihydroxyphenylethyleneglycol <=> S-Adenosyl-L-homocysteine + 3-Methoxy-4-hydroxyphenylethyleneglycol (R04881, EC 2.1.1.6). Catalysed by catechol O-methyltransferase: KP1_2488.
- 3,4-Dihydroxymandelate <=> 3-Methoxy-4-hydroxymandelate. S-Adenosyl-L-methionine + 3,4-Dihydroxymandelate <=> S-Adenosyl-L-homocysteine + 3-Methoxy-4-hydroxymandelate (R04887, EC 2.1.1.6). Catalysed by catechol O-methyltransferase: KP1_2488.
- L-Noradrenaline <=> L-Normetanephrine. S-Adenosyl-L-methionine + L-Noradrenaline <=> S-Adenosyl-L-homocysteine + L-Normetanephrine (R02534, EC 2.1.1.6). Catalysed by catechol O-methyltransferase: KP1_2488.
- Creatinine <=> Creatine. Creatinine + H2O <=> Creatine (R01884, EC 3.5.2.10). Catalysed by creatinine amidohydrolase: KP1_3114.
- Creatinine <=> N-Methylhydantoin. Creatinine + H2O <=> N-Methylhydantoin + Ammonia (R02922, EC 3.5.4.21). Catalysed by cytosine/creatinine deaminase: KP1_1582, KP1_3111, codA.
- L-Glutamate 5-semialdehyde <=> L-Glutamate. L-Glutamate 5-semialdehyde + NAD+ + H2O <=> L-Glutamate + NADH + H+ (R00245, EC 1.2.1.88). Catalysed by RHH-type transcriptional regulator, proline utilization regulon repressor / proline dehydrogenase / delta 1-pyrroline-5-carboxylate dehydrogenase: putA.
- 3'-Phosphoadenylyl sulfate <=> Adenylyl sulfate. 3'-Phosphoadenylyl sulfate + H2O <=> Adenylyl sulfate + Orthophosphate (R00508, EC 3.1.3.7). Catalysed by 3'(2'), 5'-bisphosphate nucleotidase: KP1_0484.
- Parapyruvate <=> Pyruvate. Parapyruvate <=> 2 Pyruvate (R00008, EC 4.1.3.17). Catalysed by 4-hydroxy-4-methyl-2-oxoglutarate aldolase: KP1_5417.
- D-Tagatose <=> D-Tagatose 6-phosphate. ATP + D-Tagatose <=> ADP + D-Tagatose 6-phosphate (R02927, EC 2.7.1.101). Catalysed by tagatose kinase: ydjH (KP1_4845).
- Galactitol <=> Galactitol 1-phosphate. Galactitol + Protein N(pi)-phospho-L-histidine <=> Galactitol 1-phosphate + Protein histidine (R05570, EC 2.7.1.200). Catalysed by galactitol PTS system EIIA component: gatA (KP1_4852); galactitol PTS system EIIB component: gatB (KP1_4853); galactitol PTS system EIIC component: KP1_1108, gatC (KP1_4854).
- Galactitol 1-phosphate <=> D-Tagatose 6-phosphate. Galactitol 1-phosphate + NAD+ <=> D-Tagatose 6-phosphate + NADH + H+ (R05571, EC 1.1.1.251). Catalysed by galactitol-1-phosphate 5-dehydrogenase: gatD (KP1_4855).
- D-Galactose <=> D-Tagatose (R13545, EC 5.3.1.4). Catalysed by L-arabinose isomerase: araA.
- UDP-L-arabinose <=> UDP-L-arabinofuranose (R09009, EC 5.4.99.9). Catalysed by UDP-galactopyranose mutase: glf.
- Lactose <=> alpha-D-Glucose + D-Galactose. Lactose + H2O <=> alpha-D-Glucose + D-Galactose (R01678, EC 3.2.1.23). Catalysed by beta-galactosidase: lacZ (KP1_2639).
- Raffinose <=> Sucrose. Raffinose + H2O <=> D-Galactose + Sucrose (R01103, EC 3.2.1.22). Catalysed by alpha-galactosidase: melA (KP1_0371); alpha-galactosidase: KP1_0062.
- Raffinose <=> Melibiose. Raffinose + H2O <=> Melibiose + D-Fructose (R02410, EC 3.2.1.26). Catalysed by beta-fructofuranosidase: KP1_1429, KP1_4536.
- Melibiose <=> D-Glucose. Melibiose + H2O <=> D-Galactose + D-Glucose (R01101, EC 3.2.1.22). Catalysed by alpha-galactosidase: melA; alpha-galactosidase: KP1_0062.
- Stachyose <=> D-Gal alpha 1->6D-Gal alpha 1->6D-Glucose. Stachyose + H2O <=> D-Gal alpha 1->6D-Gal alpha 1->6D-Glucose + D-Fructose (R03635, EC 3.2.1.26). Catalysed by beta-fructofuranosidase: KP1_1429, KP1_4536.
- D-Gal alpha 1->6D-Gal alpha 1->6D-Glucose <=> D-Galactose. D-Gal alpha 1->6D-Gal alpha 1->6D-Glucose + H2O <=> D-Galactose + Melibiose (R05549, EC 3.2.1.22). Catalysed by alpha-galactosidase: melA; alpha-galactosidase: KP1_0062.
- Raffinose <=> Stachyose. Stachyose + H2O <=> Raffinose + D-Galactose (R03634, EC 3.2.1.22). Catalysed by alpha-galactosidase: melA; alpha-galactosidase: KP1_0062.
- sn-Glycerol 3-phosphate <=> Glycerone phosphate. sn-Glycerol 3-phosphate + NAD+ <=> Glycerone phosphate + NADH + H+ (R00842, EC 1.1.1.94). Catalysed by glycerol-3-phosphate dehydrogenase (NAD(P)+): gpsA (KP1_5301).
- sn-Glycerol 3-phosphate <=> Glycerone phosphate. sn-Glycerol 3-phosphate + NADP+ <=> Glycerone phosphate + NADPH + H+ (R00844, EC 1.1.1.94). Catalysed by glycerol-3-phosphate dehydrogenase (NAD(P)+): gpsA.
- sn-Glycerol 3-phosphate <=> Glycerol. ATP + Glycerol <=> ADP + sn-Glycerol 3-phosphate (R00847, EC 2.7.1.30). Catalysed by glycerol kinase: KP1_1542, glpK (KP1_5370).
- sn-Glycerol 3-phosphate <=> Glycerone phosphate. sn-Glycerol 3-phosphate + FAD <=> Glycerone phosphate + FADH2 (R00848, EC 1.1.5.3). Catalysed by glycerol-3-phosphate dehydrogenase: glpA (KP1_3882), glpD (KP1_5126); glycerol-3-phosphate dehydrogenase subunit B: glpB (KP1_3883); glycerol-3-phosphate dehydrogenase subunit C: glpC (KP1_3884).
- sn-Glycerol 3-phosphate <=> 1-Acyl-sn-glycerol 3-phosphate. Acyl phosphate + sn-Glycerol 3-phosphate <=> 1-Acyl-sn-glycerol 3-phosphate + Orthophosphate (R12241, EC 2.3.1.275). Catalysed by acyl phosphate:glycerol-3-phosphate acyltransferase: KP1_4750.
- 1-Organyl-2-lyso-sn-glycero-3-phosphocholine <=> 1-Radyl-2-acyl-sn-glycero-3-phosphocholine. 1-Radyl-2-acyl-sn-glycero-3-phosphocholine + H2O <=> 1-Organyl-2-lyso-sn-glycero-3-phosphocholine + Carboxylate (R07387, EC 3.1.1.4). Catalysed by phospholipase A1/A2: pldA.
- 1,2-Diacyl-sn-glycerol <=> Phosphatidate. ATP + 1,2-Diacyl-sn-glycerol <=> ADP + Phosphatidate (R02240, EC 2.7.1.107). Catalysed by diacylglycerol kinase (ATP): dgkA (KP1_0282).
- N-Acetyl-D-glucosamine 6-phosphate <=> D-Glucosamine 6-phosphate. N-Acetyl-D-glucosamine 6-phosphate + H2O <=> D-Glucosamine 6-phosphate + Acetate (R02059, EC 3.5.1.25). Catalysed by N-acetylglucosamine-6-phosphate deacetylase: nagA (KP1_1648).
- N-Acetyl-D-glucosamine 6-phosphate <=> N-Acetyl-D-mannosamine 6-phosphate (R02087, EC 5.1.3.9). Catalysed by N-acylglucosamine-6-phosphate 2-epimerase: nanE (KP1_4938).
- N-Acetyl-D-glucosamine 6-phosphate <=> N-Acetylmuramic acid 6-phosphate. (R)-Lactate + N-Acetyl-D-glucosamine 6-phosphate <=> N-Acetylmuramic acid 6-phosphate + H2O (R08555, EC 4.2.1.126). Catalysed by N-acetylmuramic acid 6-phosphate etherase: KP1_2570, KP1_5410.
- 3-(Methylthio)propanoate <=> 1,2-Dihydroxy-5-(methylthio)pent-1-en-3-one. 1,2-Dihydroxy-5-(methylthio)pent-1-en-3-one + Oxygen <=> 3-(Methylthio)propanoate + Formate + CO (R07363, EC 1.13.11.53). Catalysed by 1,2-dihydroxy-3-keto-5-methylthiopentene dioxygenase: mtnD.
- Ethylene glycol <=> Glycolaldehyde. Ethylene glycol + NAD+ <=> Glycolaldehyde + NADH + H+ (R01781, EC 1.1.1.77). Catalysed by lactaldehyde reductase: fucO (KP1_4430).
- Phytic acid <=> Inositol 1,2,3,5,6-pentakisphosphate. Phytic acid + H2O <=> Inositol 1,2,3,5,6-pentakisphosphate + Orthophosphate (R03372, EC 3.1.3.26). Catalysed by 4-phytase / acid phosphatase: KP1_1578.
- Lactosylceramide <=> Globotriaosylceramide. H2O + Globotriaosylceramide <=> D-Galactose + Lactosylceramide (R05961, EC 3.2.1.22). Catalysed by alpha-galactosidase: melA; alpha-galactosidase: KP1_0062.
- 4-(4-Deoxy-alpha-D-gluc-4-enuronosyl)-D-galacturonate <=> 5-Dehydro-4-deoxy-D-glucuronate. 4-(4-Deoxy-alpha-D-gluc-4-enuronosyl)-D-galacturonate <=> 2 5-Dehydro-4-deoxy-D-glucuronate (R04382, EC 4.2.2.6). Catalysed by oligogalacturonide lyase: tolB (KP1_4543).
- Digalacturonate <=> 4-Deoxy-L-threo-hex-4-enopyranuronate. Digalacturonate <=> 4-Deoxy-L-threo-hex-4-enopyranuronate + D-Galacturonate (R13198, EC 4.2.2.6). Catalysed by oligogalacturonide lyase: tolB.
- 4-Deoxy-L-threo-hex-4-enopyranuronate <=> 5-Dehydro-4-deoxy-D-glucuronate (R13196, EC 4.2.99.25). Catalysed by unsaturated pyranuronate lyase: KP1_4530.
- Ethanolamine <=> Acetaldehyde. Ethanolamine <=> Acetaldehyde + Ammonia (R00749, EC 4.3.1.7). Catalysed by ethanolamine ammonia-lyase large subunit: eutB (KP1_1164), eutB (KP1_4034); ethanolamine ammonia-lyase small subunit: eutC (KP1_1163), eutC (KP1_4033); ethanolamine utilization protein EutA: eutA (KP1_4035).
- CDP-diacylglycerol <=> Phosphatidylglycerophosphate. CDP-diacylglycerol + sn-Glycerol 3-phosphate <=> CMP + Phosphatidylglycerophosphate (R01801, EC 2.7.8.5). Catalysed by CDP-diacylglycerol---glycerol-3-phosphate 3-phosphatidyltransferase: pgsA (KP1_3540).
- Phosphatidylglycerophosphate <=> Phosphatidylglycerol. Phosphatidylglycerophosphate + H2O <=> Phosphatidylglycerol + Orthophosphate (R02029, EC 3.1.3.27). Catalysed by phosphatidylglycerophosphatase A: pgpA (KP1_1236); phosphatidylglycerophosphatase B: pgpB (KP1_2317).
- Cardiolipin <=> Phosphatidylglycerol. 2 Phosphatidylglycerol <=> Cardiolipin + Glycerol (R07390, EC 2.7.8.-). Catalysed by cardiolipin synthase A/B: ybhO (KP1_1771), cls (KP1_3301).
- D-Glucose 6-phosphate <=> D-Glucose. ATP + D-Glucose <=> ADP + D-Glucose 6-phosphate (R00299, EC 2.7.1.2). Catalysed by glucokinase: glk.
- D-Glucose 6-phosphate <=> D-Fructose 6-phosphate (R00771, EC 5.3.1.9). Catalysed by glucose-6-phosphate isomerase: pgi.
- Lactosylceramide <=> Glucosylceramide. Lactosylceramide + H2O <=> Glucosylceramide + D-Galactose (R03355, EC 3.2.1.23). Catalysed by beta-galactosidase: lacZ.
- Glutathione <=> Cys-Gly. Glutathione + H2O <=> Cys-Gly + L-Glutamate (R00494, EC 3.4.19.13). Catalysed by gamma-glutamyltranspeptidase / glutathione hydrolase: ggt (KP1_5141).
- Cys-Gly <=> Glycine + L-Cysteine. Cys-Gly + H2O <=> L-Cysteine + Glycine (R00899, EC 3.4.11.1, 3.4.11.2, 3.4.11.23, 3.4.13.-). Catalysed by leucyl aminopeptidase: pepA (KP1_0546); aminopeptidase N: pepN (KP1_1939); dipeptidase D: pepD (KP1_1095); PepB aminopeptidase: pepB (KP1_4107).
- Glutathione <=> (5-L-Glutamyl)-L-amino acid. Glutathione + L-Amino acid <=> Cys-Gly + (5-L-Glutamyl)-L-amino acid (R01262, EC 2.3.2.2). Catalysed by gamma-glutamyltranspeptidase / glutathione hydrolase: ggt.
- Glutathione <=> R-S-Glutathione. RX + Glutathione <=> Halide + R-S-Glutathione (R03522, EC 2.5.1.18). Catalysed by glutathione S-transferase: KP1_0327, KP1_1107, yliJ (KP1_1829), gst (KP1_3045), yfcF (KP1_3937), KP1_5207.
- R-S-Glutathione <=> R-S-Cysteinylglycine. R-S-Glutathione + H2O <=> R-S-Cysteinylglycine + L-Glutamate (R03916, EC 2.3.2.2). Catalysed by gamma-glutamyltranspeptidase / glutathione hydrolase: ggt.
- R-S-Cysteinylglycine <=> S-Substituted L-cysteine. R-S-Cysteinylglycine + H2O <=> S-Substituted L-cysteine + Glycine (R04951, EC 3.4.11.1, 3.4.11.2, 3.4.11.23, 3.4.13.-). Catalysed by leucyl aminopeptidase: pepA; aminopeptidase N: pepN; dipeptidase D: pepD; PepB aminopeptidase: pepB.
- Glutathione disulfide <=> Glutathione. 2 Glutathione + NADP+ <=> Glutathione disulfide + NADPH + H+ (R00115, EC 1.8.1.7). Catalysed by glutathione reductase (NADPH): gor (KP1_5206).
- Glutathione <=> 5-Oxoproline + Cys-Gly. Glutathione <=> Cys-Gly + 5-Oxoproline (R11861, EC 4.3.2.7). Catalysed by glutathione-specific gamma-glutamylcyclotransferase: chaC (KP1_3341).
- Glutathione disulfide <=> Glutathione. Hydrogen peroxide + 2 Glutathione <=> Glutathione disulfide + 2 H2O (R00274, EC 1.11.1.9). Catalysed by glutathione peroxidase: KP1_2213, btuE (KP1_3270).
- L-Fucose <=> L-Fuculose (R03163, EC 5.3.1.25, 5.3.1.3). Catalysed by L-fucose/D-arabinose isomerase: fucI (KP1_4433).
- L-Fuculose <=> L-Fuculose 1-phosphate. ATP + L-Fuculose <=> ADP + L-Fuculose 1-phosphate (R03241, EC 2.7.1.51). Catalysed by L-fuculokinase: fucK (KP1_4434).
- L-Fuculose 1-phosphate <=> Glycerone phosphate. L-Fuculose 1-phosphate <=> Glycerone phosphate + (S)-Lactaldehyde (R02262, EC 4.1.2.17). Catalysed by L-fuculose-phosphate aldolase: fucA.
- Nitroalkane <=> Nitrite. Ethylnitronate + Oxygen + Reduced FMN <=> Acetaldehyde + Nitrite + FMN + H2O (R00025, EC 1.13.12.16). Catalysed by nitronate monooxygenase: KP1_2696.
- (R)-Malate <=> Pyruvate. (R)-Malate + NAD+ <=> Pyruvate + CO2 + NADH + H+ (R00215, EC 1.1.1.83). Catalysed by tartrate dehydrogenase/decarboxylase / D-malate dehydrogenase: KP1_1998, KP1_2292.
- (R,R)-Tartaric acid <=> Oxaloacetate. (R,R)-Tartaric acid <=> Oxaloacetate + H2O (R00339, EC 4.2.1.32). Catalysed by L(+)-tartrate dehydratase alpha subunit: ttdA (KP1_4955); L(+)-tartrate dehydratase beta subunit: ttdB (KP1_4954).
- 4-Carboxy-4-hydroxy-2-oxoadipate <=> Oxaloacetate. 4-Carboxy-4-hydroxy-2-oxoadipate <=> Oxaloacetate + Pyruvate (R00350, EC 4.1.3.17). Catalysed by 4-hydroxy-4-methyl-2-oxoglutarate aldolase: KP1_5417.
- 4-Hydroxy-2-oxoglutarate <=> Glyoxylate. 4-Hydroxy-2-oxoglutarate <=> Pyruvate + Glyoxylate (R00470, EC 4.1.3.42). Catalysed by 2-dehydro-3-deoxyphosphogluconate aldolase / (4S)-4-hydroxy-2-oxoglutarate aldolase: eda.
- L-Asparagine <=> L-Aspartate. ATP + L-Aspartate + Ammonia <=> AMP + Diphosphate + L-Asparagine (R00483, EC 6.3.1.1). Catalysed by aspartate--ammonia ligase: asnA (KP1_0003).
- L-Asparagine <=> L-Aspartate. L-Asparagine + H2O <=> L-Aspartate + Ammonia (R00485, EC 3.5.1.1). Catalysed by L-asparaginase: ansA (KP1_2229); L-asparaginase / beta-aspartyl-peptidase: ybiK (KP1_1820).
- Nitrile <=> Ammonia. Nitrile + 2 H2O <=> Carboxylate + Ammonia (R00540, EC 3.5.5.1). Catalysed by nitrilase: KP1_p234.
- L-Asparagine <=> L-Aspartate. ATP + L-Aspartate + L-Glutamine + H2O <=> AMP + Diphosphate + L-Asparagine + L-Glutamate (R00578, EC 6.3.5.4). Catalysed by asparagine synthase (glutamine-hydrolysing): asnB (KP1_1645).
- ITP <=> IDP. ITP + H2O <=> IDP + Orthophosphate (R00719, EC 3.6.1.73). Catalysed by inosine/xanthosine triphosphatase: KP1_0811.
- ITP <=> IMP. ITP + H2O <=> IMP + Diphosphate (R00720, EC 3.6.1.66). Catalysed by XTP/dITP diphosphohydrolase: yggV; nucleoside triphosphate diphosphatase: KP1_4397.
- ITP <=> IDP. ATP + IDP <=> ADP + ITP (R00722, EC 2.7.4.6). Catalysed by nucleoside-diphosphate kinase: ndk.
- Ethanol <=> Acetaldehyde. Ethanol + NADP+ <=> Acetaldehyde + NADPH + H+ (R00746, EC 1.1.1.2). Catalysed by alcohol/geraniol dehydrogenase (NADP+): yjgB (KP1_0570); alcohol dehydrogenase (NADP+): KP1_5388.
- Ethanol <=> Acetaldehyde. Ethanol + NAD+ <=> Acetaldehyde + NADH + H+ (R00754, EC 1.1.1.1). Catalysed by alcohol dehydrogenase: KP1_0065; S-(hydroxymethyl)glutathione dehydrogenase / alcohol dehydrogenase: KP1_3020; alcohol dehydrogenase: eutG (KP1_4037); acetaldehyde dehydrogenase / alcohol dehydrogenase: adhE; alcohol dehydrogenase, propanol-preferring: adhP.
- Maltose 6'-phosphate <=> D-Glucose 6-phosphate. H2O + Maltose 6'-phosphate <=> D-Glucose + D-Glucose 6-phosphate (R00838, EC 3.2.1.122). Catalysed by maltose-6'-phosphate glucosidase: KP1_2734, KP1_5462.
- Mannitol <=> D-Fructose. Mannitol + NAD+ <=> D-Fructose + NADH + H+ (R00868, EC 1.1.1.11). Catalysed by D-arabinitol 4-dehydrogenase: KP1_3760.
- D-Ribose <=> D-Ribose 5-phosphate. ATP + D-Ribose <=> ADP + D-Ribose 5-phosphate (R01051, EC 2.7.1.15). Catalysed by ribokinase: rbsK (KP1_0011), KP1_2751, KP1_2772.
- ADP-ribose <=> D-Ribose 5-phosphate. ADP-ribose + H2O <=> AMP + D-Ribose 5-phosphate (R01054, EC 3.6.1.13, 3.6.1.-). Catalysed by ADP-ribose diphosphatase: yqiE (KP1_4729), KP1_5392; ADP compounds hydrolase: yrfE (KP1_5098).
- Butanal <=> Butanoyl-CoA. Butanal + CoA + NAD+ <=> Butanoyl-CoA + NADH + H+ (R01172, EC 1.2.1.10). Catalysed by acetaldehyde dehydrogenase / alcohol dehydrogenase: adhE; acetaldehyde dehydrogenase: mhpF.
- 2-Oxosuccinamate <=> Oxaloacetate. 2-Oxosuccinamate + H2O <=> Oxaloacetate + Ammonia (R00348, EC 3.5.1.3). Catalysed by omega-amidase: yafV.
- Phenyllactate <=> Phenylpyruvate. Phenyllactate + NAD+ <=> Phenylpyruvate + NADH + H+ (R01370, EC 1.1.1.237). Catalysed by hydroxycarboxylate dehydrogenase B: KP1_3177.
- Phenyllactate <=> Phenylpyruvate. Phenyllactate + NADP+ <=> Phenylpyruvate + NADPH + H+ (R01371, EC 1.1.1.237). Catalysed by hydroxycarboxylate dehydrogenase B: KP1_3177.
- Acyl-[acyl-carrier protein] <=> trans-2,3-Dehydroacyl-[acyl-carrier protein]. Acyl-[acyl-carrier protein] + NADP+ <=> trans-2,3-Dehydroacyl-[acyl-carrier protein] + NADPH + H+ (R01404, EC 1.3.1.10). Catalysed by enoyl-[acyl-carrier protein] reductase I: fabI.
- 5-Methylcytosine <=> Thymine. 5-Methylcytosine + H2O <=> Thymine + Ammonia (R01411, EC 3.5.4.1). Catalysed by cytosine/creatinine deaminase: KP1_1582, KP1_3111, codA.
- 1,4-beta-D-Xylan <=> D-Xylose. D-Xylose + 1,4-beta-D-Xylan <=> 1,4-beta-D-Xylan + H2O (R01433, EC 3.2.1.37). Catalysed by xylan 1,4-beta-xylosidase: xynB (KP1_0667).
- D-Xylose <=> D-Xylulose (R01432, EC 5.3.1.5). Catalysed by xylose isomerase: KP1_0669, xylA.
- Cob(I)alamin <=> Cobamide coenzyme. ATP + Cob(I)alamin <=> Triphosphate + Cobamide coenzyme (R01492, EC 2.5.1.154, 2.5.1.17). Catalysed by cob(I)alamin adenosyltransferase: KP1_4788; ethanolamine utilization cobalamin adenosyltransferase: eutT (KP1_4043); cob(I)alamin adenosyltransferase: btuR.
- Deoxycytidine <=> dCMP. dCMP + H2O <=> Deoxycytidine + Orthophosphate (R01664, EC 3.1.3.5, 3.1.3.89, 3.1.3.-). Catalysed by 5'-nucleotidase: nagD; 5'/3'-nucleotidase: surE; 5'-nucleotidase: KP1_2154; 5'-deoxynucleotidase: KP1_3928; pyrimidine 5'-nucleotidase: yjjG; 5'-nucleotidase / UDP-sugar diphosphatase: ushA.
- Pyridoxal <=> Pyridoxine. Pyridoxine + NADP+ <=> Pyridoxal + NADPH + H+ (R01708, EC 1.1.1.65). Catalysed by pyridoxine 4-dehydrogenase: KP1_4550.
- Pyridoxal <=> Pyridoxamine. Pyridoxamine + H2O + Oxygen <=> Pyridoxal + Ammonia + Hydrogen peroxide (R01710, EC 1.4.3.5). Catalysed by pyridoxamine 5'-phosphate oxidase: pdxH.
- Pyridoxal <=> Pyridoxine. Pyridoxine + Oxygen <=> Pyridoxal + Hydrogen peroxide (R01711, EC 1.4.3.5). Catalysed by pyridoxamine 5'-phosphate oxidase: pdxH.
- (R)-S-Lactoylglutathione <=> (R)-Lactate. (R)-S-Lactoylglutathione + H2O <=> Glutathione + (R)-Lactate (R01736, EC 3.1.2.6). Catalysed by hydroxyacylglutathione hydrolase: gloB (KP1_1071), ycbL (KP1_1927).
- 2-Keto-D-gluconic acid <=> D-Gluconic acid. D-Gluconic acid + NADP+ <=> 2-Keto-D-gluconic acid + NADPH + H+ (R01739, EC 1.1.1.215). Catalysed by glyoxylate/hydroxypyruvate/2-ketogluconate reductase: tkrA.
- 2-Keto-D-gluconic acid <=> D-Gluconic acid. D-Gluconic acid + FAD <=> 2-Keto-D-gluconic acid + FADH2 (R01741, EC 1.1.99.3). Catalysed by gluconate 2-dehydrogenase alpha chain: KP1_3158; gluconate 2-dehydrogenase gamma chain: KP1_3160; gluconate 2-dehydrogenase (acceptor) , cytochrome c subunit: KP1_3157.
- O-Acetyl-L-homoserine <=> L-Homoserine. Acetyl-CoA + L-Homoserine <=> CoA + O-Acetyl-L-homoserine (R01776, EC 2.3.1.31). Catalysed by homoserine O-succinyltransferase/O-acetyltransferase: metA.
- Quinate <=> 3-Dehydroquinate. Quinate + PQQ <=> PQQH2 + 3-Dehydroquinate (R01873, EC 1.1.5.8). Catalysed by quinate dehydrogenase (quinone): KP1_3018.
- Glutathionylspermidine <=> Spermidine + Glutathione. ATP + Glutathione + Spermidine <=> ADP + Orthophosphate + Glutathionylspermidine (R01917, EC 6.3.1.8). Catalysed by glutathionylspermidine amidase/synthetase: gss (KP1_4691).
- Glutathionylspermidine <=> Spermidine + Glutathione. Glutathionylspermidine + H2O <=> Glutathione + Spermidine (R01918, EC 3.5.1.78). Catalysed by glutathionylspermidine amidase/synthetase: gss.
- O-Acetyl-L-homoserine <=> L-Homocysteine. O-Acetyl-L-homoserine + Thiosulfate + Thioredoxin + H+ <=> L-Homocysteine + Sulfite + Thioredoxin disulfide + Acetate (R02026). Catalysed by cystathionine gamma-synthase: metB.
- Mannitol <=> D-Mannitol 1-phosphate. D-Mannitol 1-phosphate + H2O <=> Mannitol + Orthophosphate (R02167, EC 3.1.3.22). Catalysed by mannitol-1-/sugar-/sorbitol-6-phosphatase: yfbT (KP1_3930); mannitol-1-/sugar-/sorbitol-6-/2-deoxyglucose-6-phosphatase: yniC (KP1_2275), KP1_3757.
- D-Mannitol 1-phosphate <=> D-Fructose 6-phosphate. D-Mannitol 1-phosphate + NAD+ <=> D-Fructose 6-phosphate + NADH + H+ (R00758, EC 1.1.1.17). Catalysed by mannitol-1-phosphate 5-dehydrogenase: mtlD (KP1_5290).
- Propane-1,2-diol <=> (S)-Lactaldehyde. Propane-1,2-diol + NAD+ <=> (S)-Lactaldehyde + NADH + H+ (R02257, EC 1.1.1.77). Catalysed by lactaldehyde reductase: fucO.
- (S)-Lactaldehyde <=> (S)-Lactate. (S)-Lactaldehyde + NAD+ + H2O <=> (S)-Lactate + NADH + H+ (R01446, EC 1.2.1.22). Catalysed by lactaldehyde dehydrogenase / glycolaldehyde dehydrogenase: aldA.
- (S)-Lactaldehyde <=> Methylglyoxal. (S)-Lactaldehyde + NAD+ <=> Methylglyoxal + NADH + H+ (R10715, EC 1.1.1.6). Catalysed by glycerol dehydrogenase: gldA, dhaD.
- Arachidonate <=> Phosphatidylcholine. Phosphatidylcholine + H2O <=> 1-Acyl-sn-glycero-3-phosphocholine + Arachidonate (R01317, EC 3.1.1.4). Catalysed by phospholipase A1/A2: pldA.
- Nicotinamide-beta-riboside <=> Nicotinamide. Nicotinamide-beta-riboside + Orthophosphate <=> Nicotinamide + alpha-D-Ribose 1-phosphate (R02294, EC 2.4.2.1). Catalysed by purine-nucleoside phosphorylase: KP1_0801.
- Nicotinamide-beta-riboside <=> Nicotinamide D-ribonucleotide. Nicotinamide D-ribonucleotide + H2O <=> Nicotinamide-beta-riboside + Orthophosphate (R02323, EC 3.1.3.5). Catalysed by 5'-nucleotidase: nagD; 5'/3'-nucleotidase: surE; 5'-nucleotidase / UDP-sugar diphosphatase: ushA.
- Nicotinamide D-ribonucleotide <=> NAD+. NAD+ + H2O <=> AMP + Nicotinamide D-ribonucleotide (R00103, EC 3.6.1.22, 3.6.1.9). Catalysed by NAD+ diphosphatase: nudC; nucleoside triphosphate diphosphatase: KP1_4397.
- Nicotinamide D-ribonucleotide <=> NAD+. ATP + Nicotinamide D-ribonucleotide <=> Diphosphate + NAD+ (R00137, EC 2.7.7.1, 2.7.7.18). Catalysed by nicotinate-nucleotide adenylyltransferase: nadD; HTH-type transcriptional regulator, transcriptional repressor of NAD biosynthesis genes: nadR.
- Nicotinamide D-ribonucleotide <=> Nicotinate D-ribonucleotide. Nicotinamide D-ribonucleotide + H2O <=> Nicotinate D-ribonucleotide + Ammonia (R02322, EC 3.5.1.42). Catalysed by nicotinamide-nucleotide amidase: ygaD (KP1_4295).
- Nicotinamide-beta-riboside <=> Nicotinamide D-ribonucleotide. ATP + Nicotinamide-beta-riboside <=> ADP + Nicotinamide D-ribonucleotide (R02324, EC 2.7.1.22). Catalysed by HTH-type transcriptional regulator, transcriptional repressor of NAD biosynthesis genes: nadR.
- Propane-1,2-diol <=> Propanal. Propane-1,2-diol <=> Propanal + H2O (R02376, EC 4.2.1.28). Catalysed by propanediol dehydratase large subunit: pduC (KP1_4473); propanediol dehydratase medium subunit: pduD (KP1_4474); propanediol dehydratase small subunit: pduE (KP1_4475).
- Propane-1-ol <=> Propanal. Propane-1-ol + NAD+ <=> Propanal + NADH + H+ (R02377, EC 1.1.1.202). Catalysed by 1,3-propanediol dehydrogenase: dhaT (KP1_4785); 1-propanol dehydrogenase: pduQ (KP1_4486).
- L-Rhamnose <=> L-Rhamnulose (R02437, EC 5.3.1.14). Catalysed by L-rhamnose isomerase: rhaA (KP1_0071).
- L-Rhamnulose <=> L-Rhamnulose 1-phosphate. ATP + L-Rhamnulose <=> ADP + L-Rhamnulose 1-phosphate (R03014, EC 2.7.1.5). Catalysed by rhamnulokinase: rhaB.
- L-Rhamnulose 1-phosphate <=> Glycerone phosphate. L-Rhamnulose 1-phosphate <=> Glycerone phosphate + (S)-Lactaldehyde (R02263, EC 4.1.2.19). Catalysed by rhamnulose-1-phosphate aldolase: rhaD.
- L-Rhamnonate <=> 2-Dehydro-3-deoxy-L-rhamnonate. L-Rhamnonate <=> 2-Dehydro-3-deoxy-L-rhamnonate + H2O (R03774, EC 4.2.1.90). Catalysed by L-rhamnonate dehydratase: yfaW (KP1_3887).
- 2-Dehydro-3-deoxy-L-rhamnonate <=> (S)-Lactaldehyde. 2-Dehydro-3-deoxy-L-rhamnonate <=> (S)-Lactaldehyde + Pyruvate (R02261, EC 4.1.2.53). Catalysed by 2-dehydro-3-deoxy-L-rhamnonate aldolase: yfaU (KP1_3885).
- Deoxycytidine <=> Deoxyuridine. Deoxycytidine + H2O <=> Deoxyuridine + Ammonia (R02485, EC 3.5.4.5). Catalysed by cytidine deaminase: cdd.
- Deoxyuridine <=> dUMP. ATP + Deoxyuridine <=> ADP + dUMP (R02099, EC 2.7.1.21). Catalysed by thymidine kinase: tdk.
- Deoxyuridine <=> dUMP. dUMP + H2O <=> Deoxyuridine + Orthophosphate (R02102, EC 3.1.3.5, 3.1.3.89, 3.1.3.-). Catalysed by 5'-nucleotidase: nagD; 5'/3'-nucleotidase: surE; 5'-nucleotidase: KP1_2154; 5'-deoxynucleotidase: KP1_3928; pyrimidine 5'-nucleotidase: yjjG; 5'-nucleotidase / UDP-sugar diphosphatase: ushA.
- Deoxyuridine <=> Uracil. Deoxyuridine + Orthophosphate <=> Uracil + 2-Deoxy-D-ribose 1-phosphate (R02484, EC 2.4.2.3, 2.4.2.4, 2.4.2.1). Catalysed by uridine phosphorylase: udp; thymidine phosphorylase: deoA; purine-nucleoside phosphorylase: KP1_0801.
- (R)-Lactaldehyde <=> Methylglyoxal. (R)-Lactaldehyde + NAD+ <=> Methylglyoxal + NADH + H+ (R02527, EC 1.1.1.79). Catalysed by glyoxylate/hydroxypyruvate reductase: ycdW, KP1_4239.
- (R)-S-Lactoylglutathione <=> Methylglyoxal. (R)-S-Lactoylglutathione <=> Glutathione + Methylglyoxal (R02530, EC 4.4.1.5). Catalysed by lactoylglutathione lyase: KP1_2749, gloA (KP1_3063), KP1_3093.
- Mannitol <=> D-Mannitol 1-phosphate. Protein N(pi)-phospho-L-histidine + Mannitol <=> Protein histidine + D-Mannitol 1-phosphate (R02704, EC 2.7.1.197). Catalysed by mannitol PTS system EIIA component: KP1_2729; mannitol PTS system EIICBA or EIICB component: mtlA (KP1_5289).
- beta-D-Fructose 6-phosphate <=> alpha-D-Glucose 6-phosphate. alpha-D-Glucose 6-phosphate <=> beta-D-Fructose 6-phosphate (R02740, EC 5.3.1.9). Catalysed by glucose-6-phosphate isomerase: pgi.
- 2-Deoxy-D-ribose 1-phosphate <=> 2-Deoxy-D-ribose 5-phosphate (R02749, EC 5.4.2.7). Catalysed by phosphopentomutase: deoB.
- 2-Deoxy-D-ribose 5-phosphate <=> D-Glyceraldehyde 3-phosphate. 2-Deoxy-D-ribose 5-phosphate <=> D-Glyceraldehyde 3-phosphate + Acetaldehyde (R01066, EC 4.1.2.4). Catalysed by deoxyribose-phosphate aldolase: deoC (KP1_0795), KP1_2755.
- 2-Deoxy-D-ribose 5-phosphate <=> Deoxyribose. 2-Deoxy-D-ribose 5-phosphate + ADP <=> Deoxyribose + ATP (R02750, EC 2.7.1.15). Catalysed by ribokinase: rbsK, KP1_2751, KP1_2772.
- 3-Oxoacyl-[acyl-carrier protein] <=> (3R)-3-Hydroxyacyl-[acyl-carrier protein]. (3R)-3-Hydroxyacyl-[acyl-carrier protein] + NADP+ <=> 3-Oxoacyl-[acyl-carrier protein] + NADPH + H+ (R02767, EC 1.1.1.100). Catalysed by 3-oxoacyl-[acyl-carrier protein] reductase: fabG, KP1_1567, KP1_2746.
- (3R)-3-Hydroxyacyl-[acyl-carrier protein] <=> trans-2,3-Dehydroacyl-[acyl-carrier protein]. (3R)-3-Hydroxyacyl-[acyl-carrier protein] <=> trans-2,3-Dehydroacyl-[acyl-carrier protein] + H2O (R10208, EC 4.2.1.59). Catalysed by 3-hydroxyacyl-[acyl-carrier protein] dehydratase / trans-2-decenoyl-[acyl-carrier protein] isomerase: fabA; 3-hydroxyacyl-[acyl-carrier-protein] dehydratase: fabZ.

This pathway is Metabolic pathways - Klebsiella pneumoniae subsp. pneumoniae NTUH-K2044 (serotype K1).
KEGG pathway kpu01100
